Organism: Geobacter sp. M21
Category: Metabolite Pathway / Metabolic
Propagated by homology from SMP0653518

Summary
The metabolism of 1-Acyl-sn-glycero-3-phosphoethanolamine compounds represents a tightly coordinated sequence of biosynthetic and degradative processes that connect lipid metabolism with central carbon pathways such as glycolysis. The pathway typically begins with the formation of glycerol 3-phosphate, generated through the NADPH-dependent reduction of dihydroxyacetone phosphate (DHAP) by glycerol-3-phosphate dehydrogenase, linking the lipid pathway to glycolytic intermediates. This glycerol 3-phosphate then serves as a foundational scaffold for phospholipid biosynthesis. In the first acylation step, glycerol-3-phosphate acyltransferase transfers an acyl group from a corresponding acyl-CoA (such as lauroyl-, myristoyl-, or palmitoyl-CoA) to the sn-1 position, producing a lysophosphatidic acid (LysoPA) species. A second acyl chain, typically unsaturated, is added at the sn-2 position by 1-acylglycerol-3-phosphate O-acyltransferase, forming a fully acylated phosphatidic acid (PA). This PA is then activated by CDP-diglyceride synthetase using cytidine triphosphate (CTP) to yield CDP-diacylglycerol (CDP-DG), a key intermediate in the biosynthesis of phospholipids. Through the action of phosphatidylserine synthase, L-serine is incorporated to form phosphatidylserine (PS), which is subsequently decarboxylated by phosphatidylserine decarboxylase to produce phosphatidylethanolamine (PE). This PE can then undergo N-acylation of its ethanolamine headgroup, catalyzed by phospholipase A1, which transfers an additional acyl group (often saturated) from an acyl-CoA to form 1-Acyl-sn-glycero-3-phosphoethanolamine (N-acyl-PE). At this point, the N-acyl-PE molecule may function as a membrane-associated signaling or structural lipid. However, it can also be routed back into central metabolism. Glycerophosphoryl diester phosphodiesterase hydrolyzes the compound to yield 1-acyl-sn-glycerol 3-phosphate, ethanolamine, and a proton. The liberated ethanolamine is further catabolized by ethanolamine ammonia-lyase, which converts it into acetaldehyde and ammonia. Acetaldehyde is then oxidized by acetaldehyde dehydrogenase in the presence of NAD⁺ and Coenzyme A to form acetyl-CoA, a core metabolic intermediate that feeds directly into the TCA cycle or glycolysis via the acetyl-CoA.

Pathway: 2-Acyl-sn-glycero-3-phosphoethanolamine (N-C16:0) metabolism (SMP0709221)